# Secondary bile acid biosynthesis - Listeria monocytogenes Finland 1998
KEGG pathway lms00121
Organism: Listeria monocytogenes Finland 1998 (Prokaryotes > Bacteria > Bacilli > Listeria)
The steps and any description are KEGG's general ones. This genome's genes are matched to them by orthology.
Class: Metabolism > Lipid metabolism

The secondary bile acids are derived from the primary bile acids by the enzymatic action of intestinal bacteria through the process of deconjugation and dehydroxylation. The secondary bile acids in humans include deoxycholic acid and lithocholic acid, formed from the 7alpha-dehydroxylation of cholic acid and chenodeoxycholic acid, respectively.

## Genes
* LMLG_0361: choloylglycine hydrolase [K01442; EC 3.5.1.24]

## Compounds on the reference map, across all species
Cholic acid; Glycocholate; Chenodeoxycholate; Lithocholic acid; Deoxycholic acid; Taurocholate; Chenodeoxycholoyl-CoA; Taurochenodeoxycholate; Glycochenodeoxycholate; Ursodiol; Murideoxycholate; Hyodeoxycholate; Ursocholate; 12-Epideoxycholic acid; alpha-Muricholate; Hyocholate; Vulpecholate; alpha-Phocaecholic acid; beta-Phocaecholate; Bitocholate; Isolithocholate; Isochenodeoxycholate; Isoursodeoxycholate; Allochenodeoxycholate; Avicholate; Haemulcholate; Allodeoxycholate; Ursodeoxycholoyl-CoA; beta-Muricholate; omega-Muricholate; Allocholic acid; 3beta,12alpha-Dihydroxy-5beta-cholanoate; Alloavicholate; Avideoxycholate; Cygnocholate; Lithocholoyl-CoA
